Cardiolipin Biosynthesis CL(12:0(3-OH)/i-19:0/12:0(3-OH)/i-19:0) (SMP0672043)

Organism: Escherichia coli O6:H1 (strain CFT073 / ATCC 700928 / UPEC)
Category: Metabolite Pathway / Metabolic
Propagated by homology from SMP0641380

Description:
Phospholipids are membrane components in E. coli. The major phospholipids of E. coli are phosphatidylethanolamine, phosphatidylglycerol, and cardiolipin. All phospholipids contain sn-glycerol-3-phosphate esterified with fatty acids at the sn-1 and sn-2 positions. The reaction starts from a glycerone phosphate (dihydroxyacetone phosphate) produced in glycolysis. The glycerone phosphate is transformed into an sn-glycerol 3-phosphate (glycerol 3 phosphate) by NADPH-driven glycerol-3-phosphate dehydrogenase. sn-Glycerol 3-phosphate is transformed to a 1-acyl-sn-glycerol 3-phosphate (lysophosphatidic acid). This can be achieved by an sn-glycerol-3-phosphate acyltransferase that interacts either with a long-chain acyl-CoA or with an acyl-[acp]. The 1-acyl-sn-glycerol 3-phosphate is transformed into a 1,2-diacyl-sn-glycerol 3-phosphate (phosphatidic acid) through a 1-acylglycerol-3-phosphate O-acyltransferase. This compound is then converted into a CPD-diacylglycerol through a CTP phosphatidate cytididyltransferase. CPD-diacylglycerol can be transformed either into an L-1-phosphatidylserine or an L-1-phosphatidylglycerol-phosphate through a phosphatidylserine synthase or a phosphatidylglycerophosphate synthase, respectively. The L-1-phosphatidylserine transforms into L-1-phosphatidylethanolamine through a phosphatidylserine decarboxylase. On the other hand, L-1-phosphatidylglycerol-phosphate gets transformed into an L-1-phosphatidyl-glycerol through a phosphatidylglycerophosphatase. These 2 products combine to produce a cardiolipin and an ethanolamine. The L-1 phosphatidyl-glycerol can also interact with cardiolipin synthase resulting in a glycerol and a cardiolipin.

References:
PMID 8041620, PMID 9278503, PMID 16738553, PMID 10074094, PMID 6251087, PMID 6997313, PMID 1557036, PMID 2995358, PMID 2002065, PMID 9205837, PMID 3042771, PMID 7610040, PMID 2846511, PMID 8940025, PMID 9097039, PMID 2846510, PMID 8905232